One subsystem of CLasYCPsy_M14 (cristalzucsd/Liberibacter), a genome-scale metabolic model of an organism or community that the file does not name: 14 reactions and 9 genes.

1. Glutamyl-tRNA reductase, EC 1.2.1.70
   Nicotinamide adenine dinucleotide phosphate - reduced + H+ + L-Glutamyl-tRNA(Glu) -> Nicotinamide adenine dinucleotide phosphate + L-Glutamate 1-semialdehyde + TRNA (Glu)  (unknownCompartment1)

2. Glutamate-1-semialdehyde aminotransferase, EC 5.4.3.8
   L-Glutamate 1-semialdehyde -> 5-Amino-4-oxopentanoate  (unknownCompartment1)
   Genes: VBICanLib130745_0345

3. Porphobilinogen synthase, EC 4.2.1.24
   2 5-Amino-4-oxopentanoate -> H+ + 2 H2O + Porphobilinogen  (unknownCompartment1)
   Genes: VBICanLib130745_0257

4. Hydroxymethylbilane synthase, EC 2.5.1.61, 4.3.1.8
   H2O + 4 Porphobilinogen -> 4 Ammonium + Hydroxymethylbilane  (unknownCompartment1)
   Genes: VBICanLib130745_0986

5. Uroporphyrinogen-III synthase, EC 4.2.1.75
   Hydroxymethylbilane -> H2O + Uroporphyrinogen III  (unknownCompartment1)

6. Uroporphyrinogen methyltransferase, EC 2.1.1.107
   2 S-Adenosyl-L-methionine + Uroporphyrinogen III -> H+ + 2 S-Adenosyl-L-homocysteine + Dihydrosirohydrochlorin  (unknownCompartment1)

7. Sirohydrochlorin dehydrogenase (NAD), EC 1.3.1.76
   Nicotinamide adenine dinucleotide + Dihydrosirohydrochlorin -> H+ + Nicotinamide adenine dinucleotide - reduced + Sirohydrochlorin  (unknownCompartment1)

8. Sirohydrochlorin ferrochelatase, EC 4.99.1.4
   Fe2+ + Sirohydrochlorin -> 3 H+ + Siroheme  (unknownCompartment1)
   Genes: VBICanLib130745_0636

9. Uroporphyrinogen decarboxylase (uroporphyrinogen III), EC 4.1.1.37
   4 H+ + Uroporphyrinogen III -> 4 CO2 + Coproporphyrinogen III  (unknownCompartment1)
   Genes: VBICanLib130745_0428

10. Coproporphyrinogen oxidase (O2 required), EC 1.3.3.3
   2 H+ + O2 + Coproporphyrinogen III -> 2 CO2 + 2 H2O + Protoporphyrinogen IX  (unknownCompartment1)
   Genes: VBICanLib130745_0081

11. Protoporphyrinogen oxidase (aerobic), EC 1.3.3.4
   1.5 O2 + Protoporphyrinogen IX -> 3 H2O + Protoporphyrin  (unknownCompartment1)
   Genes: VBICanLib130745_1023

12. Ferrochelatase, EC 4.99.1.1
   Fe2+ + Protoporphyrin -> 2 H+ + Protoheme  (unknownCompartment1)
   Genes: VBICanLib130745_0574

13. Heme O synthase, EC 2.5.1.-
   H2O + Protoheme + Farnesyl diphosphate -> Diphosphate + Heme O  (unknownCompartment1)
   Genes: VBICanLib130745_0267

14. Uroporphyrinogen decarboxylase (uroporphyrinogen I), EC 4.1.1.37
   4 H+ + Uroporphyrinogen I -> 4 CO2 + Coproporphyrinogen I  (unknownCompartment1)
   Genes: VBICanLib130745_0428

Genes: VBICanLib130745_0081, VBICanLib130745_0574, VBICanLib130745_0345, VBICanLib130745_0267, VBICanLib130745_0986, VBICanLib130745_0257, VBICanLib130745_1023, VBICanLib130745_0636, VBICanLib130745_0428

Subsystem: Porphyrin and Chlorophyll Metabolism